AGORA2 Staphylococcus aureus subsp aureus 21334: Beta-alanine metabolism
Organism: Staphylococcus aureus subsp aureus 21334
4 reactions and 3 genes.

1. Aminobutyraldehyde Dehydrogenase (ABUTD), EC 1.2.1.-, 1.2.1.19, 1.2.1.3
   4-Aminobutanal + H2O + NAD+ => 4-Aminobutanoate + 2 H+ + NADH  (cytosol)
   Genes: SA21334_RS11040 or SA21334_RS14210

2. 4-Aminobutyraldehyde:nad[c]+ oxidoreductase (ABUTR), EC 1.2.1.3
   4-Aminobutanal + H2O + NADP+ <=> 4-Aminobutanoate + 2 H+ + NADPH  (cytosol)
   Genes: SA21334_RS14210 or SA21334_RS11040

3. Aspartate 1-Decarboxylase (ASP1DC), EC 4.1.1.11, 4.1.1.15
   L-aspartate + H+ => beta-alanine + CO2  (cytosol)
   Genes: 904768.3.294.peg

4. Beta-Aminopropion Aldehyde:NAD+ Oxidoreductase (BAMPPALDOX)
   beta-Aminopropion aldehyde + H2O + NAD+ => beta-alanine + 2 H+ + NADH  (cytosol)
   Genes: SA21334_RS11040 or SA21334_RS14210

Genes: SA21334_RS11040, SA21334_RS14210, 904768.3.294.peg